Pathogenic Escherichia coli infection - Canis lupus dingo (dingo)
KEGG pathway clud05130
Organism: Canis lupus dingo (dingo) (Eukaryotes > Animals > Mammals > Carnivora)
Genes are placed on KEGG's reference pathway by orthology. The organism may not use every step.
Class: Human Diseases > Infectious disease: bacterial

[Interactions and regulation (reference wiring, genes placed by orthology)]
* RAC1 activates the complex of WASF1/WASF2/WASF3 + ABI1 + NCKAP1L/NCKAP1 + CYFIP2/CYFIP1 + BRK1/112671807 [C3ORF10].
* CYTH2 group (CYTH2, CYTH3, CYTH4, CYTH1) activates ARF6.
* ARF6 activates 112652968 [ARF1_2]/125755947 [ARF1_2].
* 112652968 [ARF1_2]/125755947 [ARF1_2] activates the complex of WASF1/WASF2/WASF3 + ABI1 + NCKAP1L/NCKAP1 + CYFIP2/CYFIP1 + BRK1/112671807 [C3ORF10].
* ARHGEF1 activates RHOA/112651615 [RHOA] and CDC42 group (CDC42, 112660852 [CDC42], 112672066 [CDC42], 112675684 [CDC42]).
* CDC42 group indirectly activates ACTB/ACTG1/112653534 [ACTB_G1].
* RHOA/112651615 [RHOA] indirectly activates ACTB/ACTG1/112653534 [ACTB_G1].
* WASF1/WASF2/WASF3 activates ACTR2 group (ACTR2, ACTR3, ACTR3B, ARPC5, ARPC5L, ARPC4, ARPC3, ARPC1B, ARPC1A, ARPC2, 112678008 [ARPC3]).
* ACTR2 group activates ACTB/ACTG1/112653534 [ACTB_G1].
* MYO1G group (MYO1G, MYO1D, MYO1B, MYO1F, MYO1E, MYO1H, MYO1C, MYO1A, MYO5B, MYO5A, MYO5C, MYO6, MYO10, MYH11, MYH14, MYH10, MYH9) binds ACTB/ACTG1/112653534 [ACTB_G1].
* RAC1 activates WASF2.
* WASF2 activates ACTR2 group.
* F2 activates LPAR1 group (LPAR1, LPAR2, LPAR4, LPAR5, F2R).
* LPAR1 group activates GNA12/GNA13.
* GNA12/GNA13 activates ARHGEF1/ARHGEF11/ARHGEF12.
* ARHGEF1/ARHGEF11/ARHGEF12 activates RHOA/112651615 [RHOA].
* RHOA/112651615 [RHOA] activates ROCK1/ROCK2.
* 1-Acyl-sn-glycerol 3-phosphate activates LPAR1 group.
* NHERF1 activates EZR.
* EZR indirectly activates RHOA/112651615 [RHOA].
* TUBA4A group (TUBA4A, TUBAL3, TUBA8, 112656371 [TUBA], 112667043 [TUBA], 112677006 [TUBA], 112677007 [TUBA], 112678286 [TUBA], 112678287 [TUBA], 112678288 [TUBA]) inhibits ARHGEF2.
* ARHGEF2 activates RHOA/112651615 [RHOA].
* CDC42 group activates WASL.
* WASL activates ACTR2 group.
* TUBB group (TUBB, TUBB3, TUBB6, TUBB2A, TUBB4A, TUBB1, TUBB4B, 112648004 [TUBB], 112668213 [TUBB]) inhibits ARHGEF2.
* IL1B activates IL1R1.
* IL1R1 activates the complex of MYD88 + TIRAP.
* PTPN6/AGRN/PTPN11 inhibits TRAF6.
* TRAF6 activates the complex of TAB1/TAB2/TAB3 + MAP3K7.
* The complex of TAB1/TAB2/TAB3 + MAP3K7 activates the complex of IKBKB + CHUK + IKBKG by phosphorylation.
* The complex of TAB1/TAB2/TAB3 + MAP3K7 indirectly activates MAPK3/MAPK1/112669083 [ERK], MAPK10/MAPK9/MAPK8 and MAPK14 group (MAPK14, MAPK13, MAPK11, MAPK12).
* The complex of IKBKB + CHUK + IKBKG phosphorylates NFKBIA/NFKBIB.
* NFKBIA/NFKBIB dissociates from the complex of RELA + NFKB1.
* The complex of RELA + NFKB1 induces expression of TNF, IL1B, IL6 and CXCL8.
* MAPK10/MAPK9/MAPK8 activates FOS/JUN by phosphorylation.
* FOS/JUN induces expression of TNF, IL1B, IL6 and CXCL8.
* MAPK3/MAPK1/112669083 [ERK] activates FOS/JUN by phosphorylation.
* MAPK14 group activates FOS/JUN by phosphorylation.
* NCK1/NCK2 activates WIPF2/WIPF1/WIPF3.
* WIPF2/WIPF1/WIPF3 activates WASL.
* Lipopolysaccharide activates TLR4.
* TLR4 activates the complex of MYD88 + TIRAP.
* TLR5 activates MYD88.
* MYD88 activates IRAK1/IRAK4.
* IRAK1/IRAK4 activates TRAF6.
* RPS3 activates RELA.
* TNF activates TNFRSF1A.
* TNFRSF1A activates TRADD and the complex of FADD + TRADD.
* TRADD activates TRAF2.
* TRAF2 activates RIPK1.
* RIPK1 activates the complex of TAB1/TAB2/TAB3 + MAP3K7.
* The complex of FADD + TRADD activates CASP8.
* CASP8 activates CASP3 and CASP7.
* GAPDH group (GAPDH, 112641811 [GAPDH], 112648422 [GAPDH], 112650474 [GAPDH], 112653716 [GAPDH], 112653839 [GAPDH], 112655580 [GAPDH], 112667617 [GAPDH], 112667656 [GAPDH], 112671671 [GAPDH], 112671933 [GAPDH], 112675472 [GAPDH], 112676311 [GAPDH], 118350505 [GAPDH], 125752298 [GAPDH], 125755382 [GAPDH]) activates TRAF2.
* FASLG activates FAS.
* FAS activates FADD.
* FADD activates CASP8.
* TMBIM6/112648085 [TMBIM6] inhibits BAK1 and BAX.
* BAX indirectly activates 112653556 [CYC]/112670591 [CYC]/112678206 [CYC].
* 112653556 [CYC]/112670591 [CYC]/112678206 [CYC] activates CASP9.
* CASP9 activates CASP3 and CASP7.
* BAK1 indirectly activates 112653556 [CYC]/112670591 [CYC]/112678206 [CYC].
* ABCF2 indirectly inhibits CASP9.
* NLRP3 activates PYCARD.
* Lipopolysaccharide activates CASP4.

[Genes]
* 112641811: glyceraldehyde-3-phosphate dehydrogenase [K00134; EC 1.2.1.12]
* 112648422: glyceraldehyde-3-phosphate dehydrogenase-like [K00134; EC 1.2.1.12]
* 112650474: glyceraldehyde-3-phosphate dehydrogenase-like [K00134; EC 1.2.1.12]
* 112653716: glyceraldehyde-3-phosphate dehydrogenase-like [K00134; EC 1.2.1.12]
* 112653839: glyceraldehyde-3-phosphate dehydrogenase-like [K00134; EC 1.2.1.12]
* 112655580: glyceraldehyde-3-phosphate dehydrogenase-like [K00134; EC 1.2.1.12]
* 112667617: glyceraldehyde-3-phosphate dehydrogenase-like [K00134; EC 1.2.1.12]
* 112667656: glyceraldehyde-3-phosphate dehydrogenase-like [K00134; EC 1.2.1.12]
* 112671671: glyceraldehyde-3-phosphate dehydrogenase-like [K00134; EC 1.2.1.12]
* 112671933: glyceraldehyde-3-phosphate dehydrogenase-like [K00134; EC 1.2.1.12]
* GAPDH (112675328): glyceraldehyde-3-phosphate dehydrogenase isoform X3 [K00134; EC 1.2.1.12]
* 112675472: glyceraldehyde-3-phosphate dehydrogenase-like [K00134; EC 1.2.1.12]
* 112676311: glyceraldehyde-3-phosphate dehydrogenase-like [K00134; EC 1.2.1.12]
* 118350505: glyceraldehyde-3-phosphate dehydrogenase-like [K00134; EC 1.2.1.12]
* 125752298: glyceraldehyde-3-phosphate dehydrogenase [K00134; EC 1.2.1.12]
* 125755382: glyceraldehyde-3-phosphate dehydrogenase-like [K00134; EC 1.2.1.12]
* F2 (112663307): prothrombin [K01313; EC 3.4.21.5]
* BAX (112645177): apoptosis regulator BAX [K02159]
* CASP3 (112675231): caspase-3 isoform X1 [K02187; EC 3.4.22.56]
* FADD (112663192): FAS-associated death domain protein isoform X1 [K02373]
* NFKB1 (112644595): nuclear factor NF-kappa-B p105 subunit isoform X3 [K02580]
* NFKBIB (112645503): NF-kappa-B inhibitor beta isoform X1 [K02581]
* RIPK1 (112659329): receptor-interacting serine/threonine-protein kinase 1 [K02861; EC 2.7.11.1]
* RPS3 (112642167): small subunit ribosomal protein S3e [K02985]
* TNF (112641287): tumor necrosis factor [K03156]
* TNFRSF1A (112669080): tumor necrosis factor receptor superfamily member 1A isoform X2 [K03158]
* TRADD (112646480): tumor necrosis factor receptor type 1-associated DEATH domain protein isoform X1 [K03171]
* TRAF2 (112677465): TNF receptor-associated factor 2 isoform X2 [K03173; EC 2.3.2.27]
* TRAF6 (112663495): TNF receptor-associated factor 6 [K03175; EC 2.3.2.27]
* F2R (112653184): proteinase-activated receptor 1 isoform X1 [K03914]
* LPAR4 (112671892): lysophosphatidic acid receptor 4 [K04275]
* LPAR1 (112650565): lysophosphatidic acid receptor 1 isoform X1 [K04289]
* LPAR2 (112666792): lysophosphatidic acid receptor 2 isoform X1 [K04291]
* GNA12 (112640210): guanine nucleotide-binding protein subunit alpha-12 isoform X1 [K04346]
* MAPK3 (112640050): mitogen-activated protein kinase 3 isoform X1 [K04371; EC 2.7.11.24]
* 112669083: mitogen-activated protein kinase 3-like [K04371; EC 2.7.11.24]
* MAPK1 (112677029): mitogen-activated protein kinase 1 [K04371; EC 2.7.11.24]
* FOS (112657374): protein c-Fos [K04379]
* IL1R1 (112669932): interleukin-1 receptor type 1 isoform X1 [K04386]
* FASLG (112648603): tumor necrosis factor ligand superfamily member 6 [K04389]
* FAS (112656223): tumor necrosis factor receptor superfamily member 6 isoform X2 [K04390]
* RAC1 (112646333): ras-related C3 botulinum toxin substrate 1 isoform X2 [K04392]
* CDC42 (112659940): cell division control protein 42 homolog isoform X1 [K04393]
* 112660852: cell division control protein 42 homolog [K04393]
* 112672066: cell division control protein 42 homolog [K04393]
* 112675684: cell division control protein 42 homolog [K04393]
* CASP4 (112671423): caspase-4 isoform X1 [K04394; EC 3.4.22.57, 3.4.22.64]
* CASP7 (112672357): caspase-7 isoform X1 [K04397; EC 3.4.22.60]
* CASP8 (112656364): caspase-8 isoform X1 [K04398; EC 3.4.22.61]
* CASP9 (112659987): caspase-9 isoform X1 [K04399; EC 3.4.22.62]
* TAB1 (112667628): TGF-beta-activated kinase 1 and MAP3K7-binding protein 1 isoform X2 [K04403]
* TAB2 (112644286): TGF-beta-activated kinase 1 and MAP3K7-binding protein 2 isoform X2 [K04404]
* PAK1 (112642133): serine/threonine-protein kinase PAK 1 [K04409; EC 2.7.11.1]
* PAK2 (112676536): serine/threonine-protein kinase PAK 2 isoform X1 [K04410; EC 2.7.11.1]
* MAP3K7 (112658720): mitogen-activated protein kinase kinase kinase 7 isoform X1 [K04427; EC 2.7.11.25]
* MAPK10 (112645941): mitogen-activated protein kinase 10 isoform X1 [K04440; EC 2.7.11.24]
* MAPK9 (112659577): mitogen-activated protein kinase 9 isoform X1 [K04440; EC 2.7.11.24]
* MAPK8 (112671968): mitogen-activated protein kinase 8 isoform X3 [K04440; EC 2.7.11.24]
* MAPK14 (112641479): mitogen-activated protein kinase 14 isoform X1 [K04441; EC 2.7.11.24]
* MAPK13 (112641481): mitogen-activated protein kinase 13 [K04441; EC 2.7.11.24]
* MAPK11 (112665560): mitogen-activated protein kinase 11 isoform X3 [K04441; EC 2.7.11.24]
* MAPK12 (112665622): mitogen-activated protein kinase 12 isoform X2 [K04441; EC 2.7.11.24]
* JUN (112647115): transcription factor Jun [K04448]
* CHUK (112672189): inhibitor of nuclear factor kappa-B kinase subunit alpha isoform X1 [K04467; EC 2.7.11.10]
* 112651615: LOW QUALITY PROTEIN: transforming protein RhoA-like [K04513]
* RHOA (112665784): transforming protein RhoA isoform X2 [K04513]
* ROCK1 (112647981): rho-associated protein kinase 1 isoform X1 [K04514; EC 2.7.11.39]
* IL1B (112664386): interleukin-1 beta [K04519]
* GNA13 (112652903): guanine nucleotide-binding protein subunit alpha-13 [K04639]
* TNFSF10 (112645969): tumor necrosis factor ligand superfamily member 10 isoform X1 [K04721]
* MYD88 (112668882): myeloid differentiation primary response protein MyD88 [K04729]
* IRAK1 (112668372): LOW QUALITY PROTEIN: interleukin-1 receptor-associated kinase 1 [K04730; EC 2.7.11.1]
* IRAK4 (112678201): interleukin-1 receptor-associated kinase 4 isoform X1 [K04733; EC 2.7.11.1]
* NFKBIA (112657364): NF-kappa-B inhibitor alpha [K04734]
* RELA (112659193): transcription factor p65 isoform X1 [K04735]
* TIRAP (112671091): toll-interleukin 1 receptor (TIR) domain-containing adaptor protein [K05403]
* IL6 (112670562): interleukin-6 [K05405]
* IL18 (112671334): LOW QUALITY PROTEIN: interleukin-18 [K05482]
* BAHCC1 (112672927): BAI1-associated protein 2 [K05627]
* ACTB (112646354): actin, cytoplasmic 1 isoform X1 [K05692]
* 112653534: actin, cytoplasmic 2-like [K05692]
* ACTG1 (112672928): actin, cytoplasmic 2 [K05692]
* PTPN6 (112675367): tyrosine-protein phosphatase non-receptor type 6 isoform X2 [K05697; EC 3.1.3.48]
* TJP1 (112653832): tight junction protein ZO-1 isoform X1 [K05701]
* FYN (112658623): tyrosine-protein kinase Fyn isoform X1 [K05703; EC 2.7.10.2]
* SRC (112673919): proto-oncogene tyrosine-protein kinase Src isoform X1 [K05704; EC 2.7.10.2]
* ITGB1 (112679018): integrin beta-1 isoform X2 [K05719]
* PAK3 (112649243): serine/threonine-protein kinase PAK 3 isoform X1 [K05733; EC 2.7.11.1]
* WASF2 (112660680): wiskott-Aldrich syndrome protein family member 2 [K05748]
* CYFIP2 (112651969): cytoplasmic FMR1 interacting protein [K05749]
* CYFIP1 (112653388): cytoplasmic FMR1 interacting protein [K05749]
* NCKAP1L (112667143): NCK-associated protein 1 [K05750]
* NCKAP1 (112668219): NCK-associated protein 1 [K05750]
* BRK1 (112661898): chromosome 3 open reading frame 10 [K05752]
* 112671807: chromosome 3 open reading frame 10 [K05752]
* WASF1 (112658705): wiskott-Aldrich syndrome protein family member 1 isoform X1 [K05753]
* ARPC5 (112648485): actin-related protein 2/3 complex subunit 5 [K05754]
* ARPC5L (112677193): actin-related protein 2/3 complex subunit 5-like protein [K05754]
* ARPC4 (112662110): actin-related protein 2/3 complex subunit 4 [K05755]
* ARPC3 (112676527): actin-related protein 2/3 complex subunit 3 isoform X1 [K05756]
* 112678008: actin-related protein 2/3 complex subunit 3-like [K05756]
* ARPC1B (112646289): actin-related protein 2/3 complex subunit 1B [K05757]
* ARPC1A (112646290): actin-related protein 2/3 complex subunit 1A [K05757]
* ARPC2 (112656304): actin-related protein 2/3 complex subunit 2 [K05758]
* WASF3 (112669500): wiskott-Aldrich syndrome protein family member 3 isoform X1 [K06083]
* CLDN6 (112640493): claudin-6 isoform X2 [K06087]
* CLDN9 (112640494): claudin-9 [K06087]
* CLDN19 (112642257): claudin-19 isoform X2 [K06087]
* CLDN20 (112644339): claudin-20 [K06087]
* CLDN1 (112645827): claudin-1 [K06087]
* CLDN16 (112645828): claudin-16 isoform X1 [K06087]
* CLDN11 (112645951): claudin-11 isoform X1 [K06087]
* CLDN4 (112646147): claudin-4 [K06087]
* CLDN3 (112646148): claudin-3 [K06087]
* CLDN15 (112646201): claudin-15 isoform X1 [K06087]
* CLDN7 (112647497): claudin-7 [K06087]
* CLDN2 (112649288): claudin-2 [K06087]
* CLDN34 (112652658): claudin-34 [K06087]
* CLDN10 (112656123): claudin-10 isoform X1 [K06087]
* CLDN18 (112661115): claudin-18 isoform X1 [K06087]
* CLDN14 (112661716): claudin-14 [K06087]
* CLDN17 (112661731): claudin-17 [K06087]
* CLDN8 (112661796): claudin-8 [K06087]
* CLDN25 (112671532): putative claudin-25 [K06087]
* CLDN12 (112674962): claudin-12 [K06087]
* 112675249: claudin-22 [K06087]
* CLDN24 (112675250): putative claudin-24 [K06087]
* CLDN5 (112676980): claudin-5 [K06087]
* CLDN23 (112678627): claudin-23 [K06087]
* OCLN (112660042): occludin isoform X2 [K06088]
* CTTN (112663195): src substrate cortactin isoform X4 [K06106]
* HCLS1 (112677440): hematopoietic lineage cell-specific protein [K06106]
* ABCF2 (112663534): ATP-binding cassette, subfamily F, member 2 [K06185]
* ABL1 (112677338): tyrosine-protein kinase ABL1 isoform X1 [K06619; EC 2.7.10.2]
* 125755517: immunoglobulin gamma-1 heavy chain-like [K06856]
* IKBKB (112656000): inhibitor of nuclear factor kappa-B kinase subunit beta isoform X2 [K07209; EC 2.7.11.10]
* IKBKG (112668352): NF-kappa-B essential modulator isoform X6 [K07210]
* AGRN (112647029): agrin isoform X15 [K07293; EC 3.1.3.48]
* PTPN11 (112676579): tyrosine-protein phosphatase non-receptor type 11 isoform X1 [K07293; EC 3.1.3.48]
* NCK1 (112661175): cytoplasmic protein NCK1 isoform X1 [K07365]
* 112656371: tubulin alpha-1B chain isoform X1 [K07374]
* TUBA4A (112656372): tubulin alpha-4A chain isoform X1 [K07374]
* TUBAL3 (112659064): tubulin alpha chain-like 3 isoform X1 [K07374]
* 112667043: tubulin alpha chain-like isoform X1 [K07374]
* TUBA8 (112668951): tubulin alpha-8 chain isoform X1 [K07374]
* 112677006: tubulin alpha-3 chain-like [K07374]
* 112677007: tubulin alpha-3 chain [K07374]
* 112678286: tubulin alpha-1B chain isoform X1 [K07374]
* 112678287: tubulin alpha-1A chain [K07374]
* 112678288: tubulin alpha-1C chain isoform X1 [K07374]
* TUBB (112641255): tubulin beta chain [K07375]
* TUBB3 (112646852): tubulin beta-3 chain [K07375]
* 112648004: LOW QUALITY PROTEIN: tubulin beta chain [K07375]
* TUBB6 (112648102): tubulin beta-6 chain [K07375]
* TUBB2A (112659313): tubulin beta-2A chain isoform X4 [K07375]
* TUBB4A (112666377): tubulin beta-4A chain [K07375]
* 112668213: tubulin beta chain-like isoform X1 [K07375]
* TUBB1 (112674192): tubulin beta-1 chain isoform X1 [K07375]
* TUBB4B (112677497): tubulin beta-4B chain isoform X1 [K07375]
* ARHGEF12 (112671185): rho guanine nucleotide exchange factor 12 isoform X1 [K07532]
* RAB1A (112673681): ras-related protein Rab-1A [K07874]
* 112652968: ADP-ribosylation factor 2 [K07937]
* 125755947: ADP-ribosylation factor 1-like [K07937]
* ARF6 (112657072): ADP-ribosylation factor 6 [K07941]
* EZR (112644369): ezrin isoform X1 [K08007]
* LPAR5 (112675336): lysophosphatidic acid receptor 5 [K08390]
* 112653556: cytochrome c [K08738]
* 112670591: cytochrome c [K08738]
* 112678206: cytochrome c [K08738]
* CXCL8 (112652282): interleukin-8 [K10030]
* TLR4 (112650004): toll-like receptor 4 isoform X1 [K10160]
* TLR5 (112642928): toll-like receptor 5 isoform X2 [K10168]
* MYH11 (112640334): myosin-11 isoform X1 [K10352]
* MYH14 (112645109): myosin-14 isoform X1 [K10352]
* MYH10 (112647389): myosin-10 isoform X1 [K10352]
* MYH9 (112668667): myosin-9 [K10352]
* MYO1G (112650937): unconventional myosin-Ig [K10356]
* MYO1D (112655148): unconventional myosin-Id isoform X1 [K10356]
* MYO1B (112656732): unconventional myosin-Ib isoform X1 [K10356]
* MYO1F (112666397): unconventional myosin-If [K10356]
* MYO1E (112675842): LOW QUALITY PROTEIN: unconventional myosin-Ie [K10356]
* MYO1H (112676712): unconventional myosin-Ih [K10356]
* MYO1C (112677582): unconventional myosin-Ic isoform X1 [K10356]
* MYO1A (112677994): unconventional myosin-Ia isoform X2 [K10356]
* MYO5B (112648120): unconventional myosin-Vb isoform X2 [K10357]
* MYO5A (112675916): unconventional myosin-Va isoform X1 [K10357]
* MYO5C (112675917): unconventional myosin-Vc isoform X2 [K10357]
* MYO6 (112658716): unconventional myosin-VI isoform X1 [K10358]
* NUCLEOLIN (112669885): LOW QUALITY PROTEIN: nucleolin [K11294]
* ARHGEF1 (112645406): rho guanine nucleotide exchange factor 1 isoform X2 [K12330]
* ARHGEF11 (112648866): Rho guanine nucleotide exchange factor 11 [K12331]
* MYO10 (112652795): unconventional myosin-X isoform X3 [K12559]
* ARHGEF2 (112648913): Rho guanine nucleotide exchange factor 2 [K12791]
* TAB3 (112654742): TGF-beta-activated kinase 1 and MAP3K7-binding protein 3 isoform X1 [K12793]
* PYCARD (112640139): apoptosis-associated speck-like protein containing a CARD isoform X1 [K12799]
* NLRP3 (112672706): NACHT, LRR and PYD domains-containing protein 3 isoform X1 [K12800]
* NHERF1 (112672769): sodium/hydrogen exchange regulatory cofactor NHE-RF1 [K13365]
* SEC24A (112650409): protein transport protein SEC24 [K14007]
* SEC24C (112651188): protein transport protein SEC24 [K14007]
* SEC24B (112671635): protein transport protein SEC24 [K14007]
* SEC24D (112671714): protein transport protein SEC24 [K14007]
* BAK1 (112641425): bcl-2 homologous antagonist/killer isoform X1 [K14021]
* ACTR2 (112673687): actin-related protein 2 [K17260]
* ROCK2 (112664826): rho-associated protein kinase 2 isoform X1 [K17388; EC 2.7.11.39]
* CYTH2 (112645206): cytohesin [K18441]
* CYTH3 (112646330): cytohesin [K18441]
* CYTH4 (112668447): cytohesin [K18441]
* CYTH1 (112672876): cytohesin [K18441]
* ACTR3 (112648450): actin-related protein 3 [K18584]
* ACTR3B (112663288): actin-related protein 3B isoform X1 [K18584]
* WIPF2 (112655041): WAS/WASL-interacting protein [K19475]
* WIPF1 (112668128): WAS/WASL-interacting protein [K19475]
* WIPF3 (112670653): WAS/WASL-interacting protein [K19475]
* NCK2 (112669668): cytoplasmic protein NCK2 [K19862]
* BAIAP2L1 (112646308): BAI1-associated protein 2-like protein 1 [K20127]
* TMED10 (112657014): p24 family protein delta-1 [K20352]
* 112648085: Bax inhibitor 1 [K21889]
* TMBIM6 (112678301): Bax inhibitor 1 [K21889]
* WASL (112675015): neural Wiskott-Aldrich syndrome protein isoform X1 [K23612]
* ABI1 (112670292): abl interactor 1 [K23649]
